Anaplerotic Reactions in an organism or community that the file does not name
Subsystem of SRR9275330.asm1 (Gibbons-Lab/2021_microbiome_course_data), a genome-scale metabolic model of an organism or community that the file does not name. It holds 4 reactions and 5 genes.
The model file names no subsystems; reactions are grouped by the subsystem or pathway that their identifiers have in BiGG, VMH, KEGG or MetaCyc, so a group may be only a fragment of its pathway.

- L-Malate + NADP+ -> CO2 + NADPH + Pyruvate in the cytosol. Malic enzyme (NADP) (EC 1.1.1.40), encoded by k141_23_30.
- H2O + Diphosphate -> H+ + 2 Phosphate in the cytosol. Inorganic diphosphatase (EC 3.6.1.1), encoded by k141_30_137 or k141_31_61 or k141_62_126.
- H2O + Inorganic triphosphate -> H+ + Phosphate + Diphosphate in the cytosol. Inorganic triphosphatase (EC 3.6.1.25), encoded by k141_31_61 or k141_62_126.
- CO2 + H2O + Phosphoenolpyruvate -> H+ + Oxaloacetate + Phosphate in the cytosol. Phosphoenolpyruvate carboxylase (EC 4.1.1.31), encoded by k141_12_1.

Genes: k141_23_30, k141_30_137, k141_31_61, k141_62_126, k141_12_1